Methane metabolism in Pseudomonas aeruginosa
Subsystem of Pseudomonas_aeruginosa_M37351_SEED_model (liaochen1988/Source_code_for_Pseudomonas_Metabolomics_Paper), a genome-scale metabolic model of Pseudomonas aeruginosa. It holds 3 reactions and 5 genes.
The model file names no subsystems; reactions are grouped by the subsystem or pathway that their identifiers have in BiGG, VMH, KEGG or MetaCyc, so a group may be only a fragment of its pathway.

reaction | equation | compartment | EC | gene rule | PMID
S-(hydroxymethyl)glutathione dehydrogenase | NAD + S-(Hydroxymethyl)glutathione <-> NADH + H+ + S-Formylglutathione | cytosol_0 | 1.-.-.-, 1.1.1.284 | fig|287.6623.peg.5090 | -
D-Fructose-1,6-bisphosphate 1-phosphohydrolase | H2O + D-fructose-1,6-bisphosphate -> Phosphate + D-fructose-6-phosphate | cytosol_0 | 3.1.3.11 | fig|287.6623.peg.6083 or (fig|287.6623.peg.339 or fig|287.6623.peg.7) | -
D fructose 1 6 bisphosphate D glyceraldehyde 3 phosphate lyase glycerone phosphate forming | D-fructose-1,6-bisphosphate <-> Glycerone-phosphate + Glyceraldehyde3-phosphate | cytosol_0 | 4.1.2.13 | fig|287.6623.peg.657 | -

Genes: fig|287.6623.peg.5090, fig|287.6623.peg.6083, fig|287.6623.peg.339, fig|287.6623.peg.7, fig|287.6623.peg.657